Path2Models BMID000000140553: Nicotinate and nicotinamide metabolism
Organism: Bacillus megaterium (strain ATCC 12872 / QMB1551)
18 reactions and 25 genes.
The model assigns no subsystems; reactions are grouped by the KEGG pathway of their KEGG reaction, so a group may be only a fragment of its pathway. Arrows are two-way because the pipeline did not curate directions.

- H(+) + hydrogen peroxide + Iminoaspartate <-> dioxygen + L-aspartate(1-) in the intracellular. L-aspartate:oxygen oxidoreductase (EC 1.4.3.16), encoded by BMQ_4652 or MetaCyc_GHSY_4652_MONOMER. KEGG R00481.
- H(+) + H(+) + Iminoaspartate + NADPH <-> L-aspartate(1-) + NADP(+) in the intracellular. L-aspartate:NADP+ oxidoreductase (deaminating) (EC 1.4.1.21), encoded by BMQ_4652. KEGG R07407.
- H(+) + H(+) + NADH(2-) + Iminoaspartate <-> L-aspartate(1-) + NAD(+) in the intracellular. L-aspartate:NAD+ oxidoreductase (deaminating) (EC 1.4.1.21), encoded by BMQ_4652. KEGG R07410.
- H(+) + diphosphate(3-) + AMP + NAD(+) <-> NH4(+) + ATP + deamido-NAD(2-) in the intracellular. deamido-NAD+:ammonia ligase (AMP-forming) (EC 6.3.1.5, 6.3.5.1), encoded by BMQ_1239 or BMQ_2205 or MetaCyc_GHSY_1239_MONOMER or MetaCyc_GHSY_2205_MONOMER. KEGG R00189.
- H(+) + nicotinate beta-D-ribonucleotide + ATP <-> diphosphate(3-) + deamido-NAD(2-) in the intracellular. ATP:nicotinamide-nucleotide adenylyltransferase (EC 2.7.7.1, 2.7.7.18), encoded by BMQ_2204 or BMQ_4582 or MetaCyc_GHSY_2204_MONOMER or MetaCyc_GHSY_4582_MONOMER. KEGG R03005.
- H2O + ATP + deamido-NAD(2-) + L-glutamine zwitterion <-> H(+) + diphosphate(3-) + AMP + NAD(+) + L-glutamate in the intracellular. Deamido-NAD+:L-glutamine amido-ligase (AMP-forming) (EC 6.3.1.5, 6.3.5.1), encoded by BMQ_1239 or BMQ_2205 or MetaCyc_GHSY_2205_MONOMER. KEGG R00257.
- H(+) + ATP + beta-nicotinamide D-ribonucleotide <-> diphosphate(3-) + NAD(+) in the intracellular. ATP:nicotinamide-nucleotide adenylyltransferase (EC 2.7.7.1, 2.7.7.18), encoded by BMQ_2204 or BMQ_4582. KEGG R00137.
- H(+) + NADP(+) + ADP <-> ATP + NAD(+) in the intracellular. ATP:NAD+ 2'-phosphotransferase (EC 2.7.1.23), encoded by BMQ_0729 or BMQ_4800 or MetaCyc_GHSY_729_MONOMER or MetaCyc_GHSY_4800_MONOMER. KEGG R00104.
- NADPH + NAD(+) <-> NADH(2-) + NADP(+) in the intracellular. NADPH:NAD+ oxidoreductase (EC 1.6.1.1, 1.6.1.2), encoded by BMQ_0729 or BMQ_4800. KEGG R00112.
- H2O + NADP(+) <-> NAD(+) + phosphate in the intracellular. NADP+ 2'-phosphohydrolase (EC 3.1.3.-), encoded by MetaCyc_GHSY_3153_MONOMER. KEGG R00118.
- H2O + NAD(+) <-> 2 H(+) + AMP + beta-nicotinamide D-ribonucleotide in the intracellular. NAD+ phosphohydrolase (EC 3.6.1.22, 3.6.1.9, 6.5.1.2), no gene assigned. KEGG R00103.
- H2O + beta-nicotinamide D-ribonucleotide <-> beta-nicotinamide D-riboside + phosphate in the intracellular. Nicotinamide ribonucleotide phosphohydrolase (EC 3.1.3.5), encoded by MetaCyc_GHSY_3153_MONOMER. KEGG R02323.
- H(+) + nicotinamide + beta-D-ribose <-> beta-nicotinamide D-riboside + H2O in the intracellular. N-ribosylnicotinamide ribohydrolase (EC 3.2.2.1, 3.2.2.3), encoded by BMQ_0541. KEGG R01273.
- H(+) + nicotinamide + alpha-D-ribose 1-phosphate(2-) <-> beta-nicotinamide D-riboside + phosphate in the intracellular. N-Ribosylnicotinamide:orthophosphate ribosyltransferase (EC 2.4.2.1), encoded by BMQ_4025 or BMQ_4395. KEGG R02294.
- 2 H(+) + 5-phosphoribosyl diphosphate + quinolinate(2-) <-> diphosphate(3-) + CO(2) + nicotinate beta-D-ribonucleotide in the intracellular. Nicotinate-nucleotide:pyrophosphate phosphoribosyltransferase (carboxylating) (EC 2.4.2.19), encoded by BMQ_4651 or MetaCyc_GHSY_4651_MONOMER. KEGG R03348.
- H(+) + nicotinate + 5-phosphoribosyl diphosphate <-> diphosphate(3-) + nicotinate beta-D-ribonucleotide in the intracellular. Nicotinate D-ribonucleotide:diphosphate phosphoribosyltransferase (EC 2.4.2.11), encoded by BMQ_2203 or MetaCyc_GHSY_1238_MONOMER or MetaCyc_GHSY_2203_MONOMER. KEGG R01724.
- Iminoaspartate + glycerone phosphate <-> 2 H2O + quinolinate(2-) + phosphate in the intracellular. glycerone phosphate:iminosuccinate alkyltransferase (cyclizing) (EC 2.5.1.72), encoded by BMQ_4650 or MetaCyc_GHSY_4650_MONOMER. KEGG R04292.
- H(+) + nicotinate + alpha-D-ribose 1-phosphate(2-) <-> beta-D-ribosylnicotinate + phosphate in the intracellular. Nicotinate D-ribonucleoside:orthophosphate ribosyltransferase (EC 2.4.2.1), encoded by BMQ_4025 or BMQ_4395. KEGG R02295.